Hyphomicrobium-nitrativorans (paromita98/RECONSTRUCTION-OF-GENOME-SCALE-METABOLIC-MODEL): chorismate biosynthesis from 3-dehydroquinate
Organism: Hyphomicrobium nitrativorans
6 reactions and 3 genes.

1. ATP:shikimate 3-phosphotransferase, EC 2.7.1.71
   ATP + Shikimate => H+ + ADP + 3-phosphoshikimate  (cytosol)

2. Phosphoenolpyruvate:3-phosphoshikimate 5-O-(1-carboxyvinyl)-transferase, EC 2.5.1.19
   Phosphoenolpyruvate + 3-phosphoshikimate <=> Phosphate + 5-O--1-Carboxyvinyl-3-phosphoshikimate  (cytosol)
   Genes: NC_022997_1_3612333_3611020

3. 5-O-(1-Carboxyvinyl)-3-phosphoshikimate phosphate-lyase (chorismate-forming), EC 4.2.3.5, 4.6.1.4
   5-O--1-Carboxyvinyl-3-phosphoshikimate => Phosphate + Chorismate  (cytosol)
   Genes: NC_022997_1_1716963_1715878

4. Shikimate:NADP+ 3-oxidoreductase, EC 1.1.1.25
   NADP + Shikimate <=> H+ + NADPH + 3-Dehydroshikimate  (cytosol)
   Genes: NC_022997_1_408391_407546

5. Shikimate:NADP+ 5-oxidoreductase, EC 1.1.1.25
   NADP + Shikimate <=> H+ + NADPH + 5-Dehydroshikimate  (cytosol)
   Genes: NC_022997_1_408391_407546

6. 3-Dehydroquinate hydro-lyase, EC 4.2.1.10
   5-Dehydroquinate => H2O + 3-Dehydroshikimate  (cytosol)